Actinobacillus pleuropneumoniae L20 (Tharos-ux/miscoto_tp): Lysine metabolism
Organism: Actinobacillus pleuropneumoniae serovar 5b str. L20
12 reactions and 9 genes.

1. Lysine biosynthesis AAA pathway 2/AcetylCoA to Lysine
   NADPH + N2-Acetyl-L-aminoadipyl-delta-phosphate -> NADP+ + phosphate + N2-Acetyl-L-aminoadipate semialdehyde  (cytosol)
   Genes: g.1403.peg.1005 or g.1403.peg.935

2. dihydrodipicolinate synthase, EC 4.3.3.7
   pyruvate + L-Aspartate 4-semialdehyde -> 2 H2O + H+ + 2,3-Dihydrodipicolinate  (cytosol)
   Genes: nutrRequData

3. Dihydrodipicolinate reductase (NADPH), reversible, EC 1.3.1.26
   H+ + NADPH + 2,3-Dihydrodipicolinate <-> NADP+ + 2,3,4,5-Tetrahydrodipicolinate  (cytosol)
   Genes: nutrRequData

4. L,L-diaminopimelate aminotransferase, EC 2.6.1.83
   2-Oxoglutarate + LL-2,6-Diaminoheptanedioate <-> H2O + H+ + L-glutamate(1-) + 2,3,4,5-Tetrahydrodipicolinate  (cytosol)

5. succinyldiaminopimelate transaminase, EC 2.6.1.17
   2-Oxoglutarate + N-Succinyl-LL-2,6-diaminoheptanedioate <-> L-glutamate(1-) + N-Succinyl-2-L-amino-6-oxoheptanedioate  (cytosol)
   Genes: g.1403.peg.1615

6. 2,3,4,5-Tetrahydrodipicolinate conversion to L-2-Amino-6-oxopimelate (spontaneous)
   H2O + H+ + 2,3,4,5-Tetrahydrodipicolinate -> L-2-Amino-6-oxopimelate  (cytosol)
   Genes: nutrRequData

7. L-2-Amino-6-oxopimelate conversion to 2,3,4,5-Tetrahydrodipicolinate (spontaneous)
   L-2-Amino-6-oxopimelate -> H2O + H+ + 2,3,4,5-Tetrahydrodipicolinate  (cytosol)
   Genes: unknown gene

8. tetrahydrodipicolinate succinylase, EC 2.3.1.117
   H2O + 2,3,4,5-Tetrahydrodipicolinate + Succinyl-CoA -> CoA + N-Succinyl-2-L-amino-6-oxoheptanedioate  (cytosol)
   Genes: g.1403.peg.1698 or g.1403.peg.1698

9. succinyl-diaminopimelate desuccinylase, EC 3.5.1.18
   H2O + N-Succinyl-LL-2,6-diaminoheptanedioate -> LL-2,6-Diaminoheptanedioate + Succinate  (cytosol)
   Genes: g.1403.peg.1641

10. diaminopimelate epimerase, EC 5.1.1.7
   LL-2,6-Diaminoheptanedioate <-> meso-2,6-Diaminoheptanedioate  (cytosol)
   Genes: g.1403.peg.248

11. diaminopimelate decarboxylase, EC 4.1.1.20
   H+ + meso-2,6-Diaminoheptanedioate -> CO2 + L-lysinium(1+)  (cytosol)
   Genes: g.1403.peg.687

12. Lysine 2,3-aminomutase (EC 5.4.3.2)
   L-lysinium(1+) <-> (3S)-3,6-Diaminohexanoate  (cytosol)
   Genes: g.1403.peg.1890

Genes: g.1403.peg.1005, g.1403.peg.935, g.1403.peg.687, g.1403.peg.248, nutrRequData, g.1403.peg.1890, g.1403.peg.1641, g.1403.peg.1615, g.1403.peg.1698